One subsystem of KBase model GCF_001484935.1, a genome-scale metabolic model of Acinetobacter johnsonii XBB1: 5 reactions and 10 genes.
The model file names no subsystems; reactions are grouped by the subsystem or pathway that their identifiers have in BiGG, VMH, KEGG or MetaCyc, so a group may be only a fragment of its pathway.

reaction | equation | compartment | EC | gene rule | PMID
L-cysteinylglycine dipeptidase | H2O + Cys-Gly ⇌ Glycine + L-Cysteine | cytosol | 3.4.11.1, 3.4.11.2, 3.4.11.23 | (RZ95_RS06285 and RZ95_RS04830) or RZ95_RS15790 or RZ95_RS07680 | -
gamma-L-Glutamyl-L-cysteine:glycine ligase (ADP-forming) | ATP + Glycine + gamma-Glutamylcysteine → ADP + Phosphate + GSH + H+ | cytosol | 6.3.2.3 | RZ95_RS00645 | -
Glutathione:hydrogen-peroxide oxidoreductase | H2O2 + 2 GSH → 2 H2O + Oxidized glutathione | cytosol | 1.11.1.9 | RZ95_RS16150 and RZ95_RS09820 and RZ95_RS00640 | -
glutathione:NADP+ oxidoreductase | NADP + 2 GSH ⇌ NADPH + H+ + Oxidized glutathione | cytosol | 1.6.4.2, 1.8.1.7 | RZ95_RS17755 | -
L-Glutamate:L-cysteine gamma-ligase (ADP-forming) | ATP + L-Glutamate + L-Cysteine → ADP + Phosphate + H+ + gamma-Glutamylcysteine | cytosol | 6.3.2.2 | RZ95_RS00490 | -

Subsystem: Glutathione metabolism